Path2Models BMID000000142771: Tyrosine metabolism
Organism: Helicobacter pylori Puno135
3 reactions and 1 gene.
The model assigns no subsystems; reactions are grouped by the KEGG pathway of their KEGG reaction, so a group may be only a fragment of its pathway. Arrows are two-way because the pipeline did not curate directions.

- 2-oxoglutarate + L-tyrosine zwitterion <-> 3-(4-hydroxyphenyl)pyruvate + L-glutamate in the intracellular. L-tyrosine:2-oxoglutarate aminotransferase (EC 2.6.1.1, 2.6.1.5, 2.6.1.57, 2.6.1.9), encoded by HPPN135_03310. KEGG R00734.
- H(+) + H2O + dioxygen + L-tyrosine zwitterion <-> H(+) + NH4(+) + 3-(4-hydroxyphenyl)pyruvate + hydrogen peroxide in the intracellular. L-Tyrosine:oxygen oxidoreductase (deaminating) (EC 1.4.3.2), encoded by HPPN135_03310. KEGG R00729.
- pyruvate + L-tyrosine zwitterion <-> 3-(4-hydroxyphenyl)pyruvate + L-alanine zwitterion in the intracellular. L-tyrosine:pyruvate aminotransferase (EC 2.6.1.58), encoded by HPPN135_03310. KEGG R09254.